OGnewestmodelSEPT21 (diCenzo-Lab/011_2023_Soybean_FBA): Reactions with no subsystem (part 9 of 10)
Organism: an organism or community that the file does not name
1450 reactions and 5184 genes.

- Root_O-PHOSPHO-L-HOMOSERINE + Root_WATER → Root_Pi + Root_THR in the compartment p. Root R THRESYN-RXN p, encoded by Root_GN7V-43320 or Root_GN7V-56345 or Root_GN7V-61626.
- Root_CARBOXYPHENYLAMINO-DEOXYRIBULOSE-P + Root_PROTON → Root_CARBON-DIOXIDE + Root_INDOLE-3-GLYCEROL-P + Root_WATER in the compartment p. Root R IGPSYN-RXN p, encoded by Root_GN7V-47453 or Root_GN7V-63150.
- Root_INDOLE-3-GLYCEROL-P → Root_GAP + Root_INDOLE in the compartment p. Root R RXN0-2381 p, encoded by Root_GN7V-56753 or Root_GN7V-56577 or Root_GN7V-63395 or Root_GN7V-49636 or Root_GN7V-59000 or Root_GN7V-50066 or Root_GN7V-43081 or Root_GN7V-53307.
- Root_D-SEDOHEPTULOSE-7-P + Root_GAP ⇌ Root_RIBOSE-5P + Root_XYLULOSE-5-PHOSPHATE in the compartment p. Root R 1TRANSKETO-RXN p, encoded by Root_GN7V-52131 or Root_GN7V-41794 or Root_GN7V-57735 or Root_GN7V-49313 or Root_GN7V-54496.
- Root_ATP + Root_RIBOSE-5P → Root_AMP + Root_PROTON + Root_PRPP in the compartment p. Root R PRPPSYN-RXN p, encoded by Root_GN7V-40519 or Root_GN7V-40545 or Root_GN7V-41199 or Root_GN7V-42011 or Root_GN7V-49448 or Root_GN7V-52088 or Root_GN7V-56598 or Root_GN7V-61153.
- Root_ASCORBATE + Root_HYDROGEN-PEROXIDE + Root_PROTON → Root_L-DEHYDRO-ASCORBATE + 2 Root_WATER in the compartment p. Root R L-ASCORBATE-PEROXIDASE-RXN p, encoded by Root_GN7V-59729 or Root_GN7V-41364.
- 2 Root_GLUTATHIONE + Root_L-DEHYDRO-ASCORBATE → Root_ASCORBATE + Root_OXIDIZED-GLUTATHIONE + Root_PROTON in the compartment p. Root R 1.8.5.1-RXN p, encoded by Root_GN7V-48942 or Root_GN7V-52337 or Root_GN7V-63623 or Root_GN7V-64803 or Root_GN7V-65178 or Root_GN7V-65483 or Root_GN7V-65850 or Root_GN7V-65899 or Root_GN7V-66048 or Root_GN7V-66098 or Root_GN7V-66117 or Root_GN7V-66372 or Root_GN7V-66404 or Root_GN7V-66953 or Root_GN7V-67173 or Root_GN7V-63573.
- 2 Root_ASCORBATE + Root_HYDROGEN-PEROXIDE + 2 Root_PROTON → 2 Root_CPD-318 + 2 Root_WATER in the compartment p. Root R RXN-3521 p, encoded by Root_GN7V-64993 or Root_GN7V-66229 or Root_GN7V-66646 or Root_GN7V-66899 or Root_GN7V-67004 or Root_GN7V-41364 or Root_GN7V-41889 or Root_GN7V-44035 or Root_GN7V-46867 or Root_GN7V-51371 or Root_GN7V-51428 or Root_GN7V-51969 or Root_GN7V-53242 or Root_GN7V-56637 or Root_GN7V-57833 or Root_GN7V-59729 or Root_GN7V-61834 or Root_GN7V-63811.
- 2 Root_CPD-318 + Root_NADPH → 2 Root_ASCORBATE + Root_NADP + Root_PROTON in the compartment p. Root R RXN-3522 p, encoded by Root_GN7V-44811 or Root_GN7V-50498.
- Root_Linoleoyl-ACPs + Root_OXYGEN-MOLECULE + 2 Root_PROTON + 2 Root_Reduced-ferredoxins → Root_Linolenoyl-ACPs + 2 Root_Oxidized-ferredoxins + 2 Root_WATER in the compartment p. Root R Linolenoyl-ACP-desaturase p, no gene assigned.
- Root_L-HISTIDINOL-P + Root_WATER → Root_HISTIDINOL + Root_Pi in the compartment p. Root R HISTIDPHOS-RXN p, encoded by Root_GN7V-62723 or Root_GN7V-41122.
- Root_HISTIDINOL + 2 Root_NAD + Root_WATER → Root_HIS + 2 Root_NADH + 3 Root_PROTON in the compartment p. Root R RXN-8001 p, encoded by Root_GN7V-64973 or Root_GN7V-42392 or Root_GN7V-55818 or Root_GN7V-61942.
- Root_MAL + Root_NAD ⇌ Root_NADH + Root_OXALACETIC_ACID + Root_PROTON in the compartment p. Root R MALATE-DEH-RXN p, encoded by Root_GN7V-64411 or Root_GN7V-63744 or Root_GN7V-62670 or Root_GN7V-61234 or Root_GN7V-60222 or Root_GN7V-58493 or Root_GN7V-55246 or Root_GN7V-52413 or Root_GN7V-51674 or Root_GN7V-43584 or Root_GN7V-43515 or Root_GN7V-41749 or Root_GN7V-41749 or Root_GN7V-43515 or Root_GN7V-43584 or Root_GN7V-51674 or Root_GN7V-52413 or Root_GN7V-55246 or Root_GN7V-58493 or Root_GN7V-60222 or Root_GN7V-61234 or Root_GN7V-62670 or Root_GN7V-63744 or Root_GN7V-64411.
- Root_L-DELTA1-PYRROLINE_5-CARBOXYLATE + Root_NADH + 2 Root_PROTON → Root_NAD + Root_PRO in the compartment p. Root R PYRROLINECARBREDUCT-RXN-NAD p, encoded by Root_GN7V-47126 or Root_GN7V-56268.
- Root_FORMATE + Root_NAD → Root_CARBON-DIOXIDE + Root_NADH in the compartment p. Root R 1.2.1.2-RXN p, encoded by Root_GN7V-41395 or Root_GN7V-41522 or Root_GN7V-58060.
- Root_NADH + Root_Octadec-2-enoyl-ACPs + Root_PROTON → Root_NAD + Root_Stearoyl-ACPs in the compartment p. Root R RXN-9635 p, encoded by Root_GN7V-46389 or Root_GN7V-45053 or Root_GN7V-40755 or Root_GN7V-51787.
- Root_OXYGEN-MOLECULE + 2 Root_PROTON + 2 Root_Reduced-ferredoxins + Root_Stearoyl-ACPs → Root_Oleoyl-ACPs + 2 Root_Oxidized-ferredoxins + 2 Root_WATER in the compartment p. Root R RXN-7903 p, no gene assigned.
- Root_OXYGEN-MOLECULE + Root_Oleoyl-ACPs + 2 Root_PROTON + 2 Root_Reduced-ferredoxins → Root_Linoleoyl-ACPs + 2 Root_Oxidized-ferredoxins + 2 Root_WATER in the compartment p. Root R Linoleoyl-ACP-desaturase p, no gene assigned.
- Root_Linoleoyl-ACPs + Root_WATER → Root_ACP + Root_LINOLEIC_ACID + Root_PROTON in the compartment p. Root R Linoleoyl-ACP-hydrolase p, no gene assigned.
- Root_OROTIDINE-5-PHOSPHATE + Root_PROTON → Root_CARBON-DIOXIDE + Root_UMP in the compartment p. Root R OROTPDECARB-RXN p, encoded by Root_GN7V-65730 or Root_GN7V-47880 or Root_GN7V-50831 or Root_GN7V-51377 or Root_GN7V-57705 or Root_GN7V-59686.
- Root_ATP + Root_UMP → Root_ADP + Root_UDP in the compartment p. Root R UMPKI-RXN p, encoded by Root_GN7V-54701 or Root_GN7V-57850.
- Root_ATP + Root_UDP → Root_ADP + Root_UTP in the compartment p. Root R UDPKIN-RXN p, encoded by Root_GN7V-52215 or Root_GN7V-45814 or Root_GN7V-63860 or Root_GN7V-56959.
- Root_L-DELTA1-PYRROLINE_5-CARBOXYLATE + Root_NADPH + 2 Root_PROTON → Root_NADP + Root_PRO in the compartment p. Root R PYRROLINECARBREDUCT-RXN-NADP p, encoded by Root_GN7V-47126 or Root_GN7V-56268.
- Root_Mg-PROTOPORPHYRIN-MONOMETHYL-ESTER + Root_NADPH + Root_OXYGEN-MOLECULE + Root_PROTON → Root_13-HYDROXY-MAGNESIUM-PROTOPORP + Root_NADP + Root_WATER in the compartment p. Root R RXN-5282 p, encoded by Root_GN7V-65070 or Root_GN7V-67011 or Root_GN7V-47932 or Root_GN7V-64080.
- Root_13-HYDROXY-MAGNESIUM-PROTOPORP + Root_NADPH + Root_OXYGEN-MOLECULE + Root_PROTON → Root_131-OXO-MAGNESIUM-PROTOPORPHYRIN-IX-13-M + Root_NADP + 2 Root_WATER in the compartment p. Root R RXN-5283 p, encoded by Root_GN7V-65070 or Root_GN7V-67011 or Root_GN7V-47932 or Root_GN7V-64080.
- Root_131-OXO-MAGNESIUM-PROTOPORPHYRIN-IX-13-M + Root_NADPH + Root_OXYGEN-MOLECULE → Root_DIVINYL-PROTOCHLOROPHYLLIDE-A + Root_NADP + 2 Root_WATER in the compartment p. Root R RXN-5284 p, encoded by Root_GN7V-65070 or Root_GN7V-67011 or Root_GN7V-47932 or Root_GN7V-64080.
- Root_DIVINYL-PROTOCHLOROPHYLLIDE-A + Root_NADPH + Root_PROTON → Root_MONO-VINYL-PROTOCHLOROPHYLLIDE-A + Root_NADP in the compartment p. Root R RXN1F-72 p, no gene assigned.
- Root_MONO-VINYL-PROTOCHLOROPHYLLIDE-A + Root_NADPH + Root_PROTON → Root_CHLOROPHYLLIDE-A + Root_NADP in the compartment p. Root R RXN1F-10 p, encoded by Root_GN7V-61955 or Root_GN7V-63065 or Root_GN7V-46454.
- Root_CHLOROPHYLLIDE-A + Root_PHYTYL-PYROPHOSPHATE + Root_PROTON ⇌ Root_CHLOROPHYLL-A + Root_PPI in the compartment p. Root R RXN1F-66 p, encoded by Root_GN7V-57877 or Root_GN7V-45463 or Root_GN7V-44557 or Root_GN7V-48103.
- Root_OROTIDINE-5-PHOSPHATE + Root_PPI ⇌ Root_OROTATE + Root_PRPP in the compartment p. Root R OROPRIBTRANS-RXN p, encoded by Root_GN7V-65730 or Root_GN7V-47880 or Root_GN7V-50831 or Root_GN7V-51377 or Root_GN7V-57705 or Root_GN7V-59686.
- Root_Stearoyl-ACPs + Root_WATER → Root_ACP + Root_PROTON + Root_STEARIC_ACID in the compartment p. Root R RXN-9548 p, no gene assigned.
- Root_Hexanoyl-ACPs + Root_MALONYL-ACP + Root_PROTON → Root_3-Oxo-octanoyl-ACPs + Root_ACP + Root_CARBON-DIOXIDE in the compartment p. Root R RXN-9523 p, encoded by Root_GN7V-56671 or Root_GN7V-63542 or Root_GN7V-67204.
- Root_3-Oxo-octanoyl-ACPs + Root_NADPH + Root_PROTON → Root_3-Hydroxy-octanoyl-ACPs + Root_NADP in the compartment p. Root R RXN-9524 p, no gene assigned.
- Root_3-Hydroxy-octanoyl-ACPs → Root_2-Octenoyl-ACPs + Root_WATER in the compartment p. Root R 4.2.1.59-RXN p, no gene assigned.
- Root_2-Octenoyl-ACPs + Root_NADH + Root_PROTON → Root_NAD + Root_Octanoyl-ACPs in the compartment p. Root R RXN-9659 p, encoded by Root_GN7V-46389 or Root_GN7V-45053 or Root_GN7V-40755 or Root_GN7V-51787.
- Root_MALONYL-ACP + Root_Octanoyl-ACPs + Root_PROTON → Root_3-oxo-decanoyl-ACPs + Root_ACP + Root_CARBON-DIOXIDE in the compartment p. Root R RXN-9527 p, encoded by Root_GN7V-56671 or Root_GN7V-63542 or Root_GN7V-67204.
- Root_3-oxo-decanoyl-ACPs + Root_NADPH + Root_PROTON → Root_Beta-hydroxydecanoyl-ACPs + Root_NADP in the compartment p. Root R RXN-9528 p, no gene assigned.
- Root_Beta-hydroxydecanoyl-ACPs → Root_Trans-D2-decenoyl-ACPs + Root_WATER in the compartment p. Root R RXN-9655 p, no gene assigned.
- Root_NADH + Root_PROTON + Root_Trans-D2-decenoyl-ACPs → Root_Decanoyl-ACPs + Root_NAD in the compartment p. Root R RXN-9660 p, encoded by Root_GN7V-46389 or Root_GN7V-45053 or Root_GN7V-40755 or Root_GN7V-51787.
- Root_Decanoyl-ACPs + Root_MALONYL-ACP + Root_PROTON → Root_3-oxo-dodecanoyl-ACPs + Root_ACP + Root_CARBON-DIOXIDE in the compartment p. Root R RXN-9531 p, encoded by Root_GN7V-56671 or Root_GN7V-63542 or Root_GN7V-67204.
- Root_3-oxo-dodecanoyl-ACPs + Root_NADPH + Root_PROTON → Root_NADP + Root_R-3-hydroxydodecanoyl-ACPs in the compartment p. Root R RXN-9532 p, no gene assigned.
- Root_R-3-hydroxydodecanoyl-ACPs → Root_Dodec-2-enoyl-ACPs + Root_WATER in the compartment p. Root R RXN-9533 p, no gene assigned.
- Root_Dodec-2-enoyl-ACPs + Root_NADH + Root_PROTON → Root_Dodecanoyl-ACPs + Root_NAD in the compartment p. Root R RXN-9661 p, encoded by Root_GN7V-46389 or Root_GN7V-45053 or Root_GN7V-40755 or Root_GN7V-51787.
- Root_Dodecanoyl-ACPs + Root_MALONYL-ACP + Root_PROTON → Root_3-oxo-myristoyl-ACPs + Root_ACP + Root_CARBON-DIOXIDE in the compartment p. Root R RXN-9535 p, encoded by Root_GN7V-56671 or Root_GN7V-63542 or Root_GN7V-67204.
- Root_3-oxo-myristoyl-ACPs + Root_NADPH + Root_PROTON → Root_NADP + Root_R-3-hydroxymyristoyl-ACPs in the compartment p. Root R RXN-9536 p, no gene assigned.
- Root_R-3-hydroxymyristoyl-ACPs → Root_Tetradec-2-enoyl-ACPs + Root_WATER in the compartment p. Root R RXN-9537 p, no gene assigned.
- Root_NADH + Root_PROTON + Root_Tetradec-2-enoyl-ACPs → Root_Myristoyl-ACPs + Root_NAD in the compartment p. Root R RXN-9662 p, encoded by Root_GN7V-46389 or Root_GN7V-45053 or Root_GN7V-40755 or Root_GN7V-51787.
- Root_MALONYL-ACP + Root_Myristoyl-ACPs + Root_PROTON → Root_3-oxo-palmitoyl-ACPs + Root_ACP + Root_CARBON-DIOXIDE in the compartment p. Root R RXN-9539 p, encoded by Root_GN7V-56671 or Root_GN7V-63542 or Root_GN7V-67204.
- Root_3-oxo-palmitoyl-ACPs + Root_NADPH + Root_PROTON → Root_NADP + Root_R-3-Hydroxypalmitoyl-ACPs in the compartment p. Root R RXN-9540 p, no gene assigned.
- Root_R-3-Hydroxypalmitoyl-ACPs → Root_2-Hexadecenoyl-ACPs + Root_WATER in the compartment p. Root R 4.2.1.61-RXN p, no gene assigned.
- Root_2-Hexadecenoyl-ACPs + Root_NADH + Root_PROTON → Root_NAD + Root_Palmitoyl-ACPs in the compartment p. Root R RXN-9663 p, encoded by Root_GN7V-46389 or Root_GN7V-45053 or Root_GN7V-40755 or Root_GN7V-51787.
- Root_Palmitoyl-ACPs + Root_WATER → Root_ACP + Root_PALMITATE + Root_PROTON in the compartment p. Root R RXN-9549 p, encoded by Root_GN7V-66555.
- Root_Hex-2-enoyl-ACPs + Root_NADH + Root_PROTON → Root_Hexanoyl-ACPs + Root_NAD in the compartment p. Root R RXN-9658 p, encoded by Root_GN7V-46389 or Root_GN7V-45053 or Root_GN7V-40755 or Root_GN7V-51787.
- Root_COPROPORPHYRINOGEN_III + Root_OXYGEN-MOLECULE + 2 Root_PROTON → 2 Root_CARBON-DIOXIDE + Root_PROTOPORPHYRINOGEN + 2 Root_WATER in the compartment p. Root R RXN0-1461 p, encoded by Root_GN7V-53535.
- 3 Root_OXYGEN-MOLECULE + Root_PROTOPORPHYRINOGEN → 3 Root_HYDROGEN-PEROXIDE + Root_PROTOPORPHYRIN_IX in the compartment p. Root R PROTOPORGENOXI-RXN p, encoded by Root_GN7V-66107 or Root_GN7V-43672 or Root_GN7V-55416 or Root_GN7V-57197.
- Root_ATP + Root_Mg+2 + Root_PROTOPORPHYRIN_IX + Root_WATER → Root_ADP + Root_Mg-PROTOPORPHYRIN + 3 Root_PROTON + Root_Pi in the compartment p. Root R RXN1F-20 p, encoded by Root_GN7V-42998 or Root_GN7V-47184 or Root_GN7V-47678 or Root_GN7V-50214 or Root_GN7V-51355 or Root_GN7V-53438 or Root_GN7V-56962 or Root_GN7V-58834 or Root_GN7V-59948 or Root_GN7V-63381 or Root_GN7V-64120.
- Root_Mg-PROTOPORPHYRIN + Root_S-ADENOSYLMETHIONINE → Root_ADENOSYL-HOMO-CYS + Root_Mg-PROTOPORPHYRIN-MONOMETHYL-ESTER in the compartment p. Root R RXN-Mg-PROTOPORPHYRIN-METHYLESTER-SYN p, encoded by Root_GN7V-66228 or Root_GN7V-61878 or Root_GN7V-63594.
- Root_ATP + Root_PROTON + Root_SULFATE → Root_APS + Root_PPI in the compartment p. Root R SULFATE-ADENYLYLTRANS-RXN p, encoded by Root_GN7V-45513 or Root_GN7V-49196 or Root_GN7V-48687 or Root_GN7V-45934.
- 8 Root_PROTON + 6 Root_Reduced-ferredoxins + Root_SO3 → Root_HS + 6 Root_Oxidized-ferredoxins + 3 Root_WATER in the compartment p. Root R SULFITE-REDUCTASE-FERREDOXIN-RXN p, encoded by Root_GN7V-41969 or Root_GN7V-46385.
- Root_ACETYLSERINE + Root_HS → Root_ACET + Root_CYS + Root_PROTON in the compartment p. Root R ACSERLY-RXN p, encoded by Root_GN7V-50667 or Root_GN7V-42479 or Root_GN7V-51730 or Root_GN7V-63511 or Root_GN7V-57535 or Root_GN7V-44668 or Root_GN7V-56155 or Root_GN7V-49692 or Root_GN7V-42488 or Root_GN7V-63010 or Root_GN7V-52588 or Root_GN7V-63498 or Root_GN7V-47216 or Root_GN7V-42587 or Root_GN7V-47574 or Root_GN7V-54571 or Root_GN7V-56201 or Root_GN7V-48837 or Root_GN7V-58988.
- 4 Root_PROTON + Root_UROPORPHYRINOGEN-III → 4 Root_CARBON-DIOXIDE + Root_COPROPORPHYRINOGEN_III in the compartment p. Root R UROGENDECARBOX-RXN p, encoded by Root_GN7V-57544 or Root_GN7V-43289 or Root_GN7V-54253 or Root_GN7V-54443.
- Root_3-P-SERINE + Root_WATER → Root_Pi + Root_SER in the compartment p. Root R RXN0-5114 p, encoded by Root_GN7V-61152 or Root_GN7V-64505.
- Root_INDOLE + Root_SER → Root_TRP + Root_WATER in the compartment p. Root R RXN0-2382 p, encoded by Root_GN7V-56753 or Root_GN7V-56577 or Root_GN7V-63395 or Root_GN7V-49636 or Root_GN7V-59000 or Root_GN7V-53307 or Root_GN7V-43081 or Root_GN7V-50066.
- Root_ACETYL-COA + Root_SER → Root_ACETYLSERINE + Root_CO-A in the compartment p. Root R SERINE-O-ACETTRAN-RXN p, encoded by Root_GN7V-44308 or Root_GN7V-44907 or Root_GN7V-51161 or Root_GN7V-52357 or Root_GN7V-53129 or Root_GN7V-54891 or Root_GN7V-55149 or Root_GN7V-57443 or Root_GN7V-62125 or Root_GN7V-63283 or Root_GN7V-63617 or Root_GN7V-63880.
- Root_RIBOSE-5P ⇌ Root_RIBULOSE-5P in the compartment p. Root R RIB5PISOM-RXN p, encoded by Root_GN7V-65029 or Root_GN7V-65221 or Root_GN7V-65586 or Root_GN7V-44832 or Root_GN7V-49691 or Root_GN7V-49897 or Root_GN7V-51962 or Root_GN7V-57111.
- Root_ATP + Root_RIBULOSE-5P → Root_ADP + Root_D-RIBULOSE-15-P2 + Root_PROTON in the compartment p. Root R PHOSPHORIBULOKINASE-RXN p, encoded by Root_GN7V-45042 or Root_GN7V-46588.
- Root_RIBULOSE-5P ⇌ Root_XYLULOSE-5-PHOSPHATE in the compartment p. Root R RIBULP3EPIM-RXN p, encoded by Root_GN7V-41309 or Root_GN7V-41776 or Root_GN7V-44965 or Root_GN7V-61836.
- Root_ERYTHROSE-4P + Root_XYLULOSE-5-PHOSPHATE ⇌ Root_FRUCTOSE-6P + Root_GAP in the compartment p. Root R 2TRANSKETO-RXN p, no gene assigned.
- Root_ATP + Root_FRUCTOSE-6P → Root_ADP + Root_FRUCTOSE-16-DIPHOSPHATE + Root_PROTON in the compartment p. Root R 6PFRUCTPHOS-RXN p, encoded by Root_GN7V-65207 or Root_GN7V-65792 or Root_GN7V-66059 or Root_GN7V-66538 or Root_GN7V-66593 or Root_GN7V-66703 or Root_GN7V-42242 or Root_GN7V-44356 or Root_GN7V-45920 or Root_GN7V-46025 or Root_GN7V-46497 or Root_GN7V-46717 or Root_GN7V-47824 or Root_GN7V-48632 or Root_GN7V-50393 or Root_GN7V-52061 or Root_GN7V-52451 or Root_GN7V-52576 or Root_GN7V-52637 or Root_GN7V-55844 or Root_GN7V-56956 or Root_GN7V-58595 or Root_GN7V-62507.
- Root_FRUCTOSE-16-DIPHOSPHATE ⇌ Root_DIHYDROXY-ACETONE-PHOSPHATE + Root_GAP in the compartment p. Root R F16ALDOLASE-RXN p, encoded by Root_GN7V-64230 or Root_GN7V-58287 or Root_GN7V-51992 or Root_GN7V-61737 or Root_GN7V-51502 or Root_GN7V-56214 or Root_GN7V-58257 or Root_GN7V-50120 or Root_GN7V-55582 or Root_GN7V-48939 or Root_GN7V-48629 or Root_GN7V-52776 or Root_GN7V-44396 or Root_GN7V-52823 or Root_GN7V-40724.
- Root_GAP ⇌ Root_DIHYDROXY-ACETONE-PHOSPHATE in the compartment p. Root R TRIOSEPISOMERIZATION-RXN p, encoded by Root_GN7V-41195 or Root_GN7V-43566 or Root_GN7V-43698 or Root_GN7V-44268 or Root_GN7V-44948 or Root_GN7V-49009.
- Root_D-SEDOHEPTULOSE-7-P + Root_GAP ⇌ Root_ERYTHROSE-4P + Root_FRUCTOSE-6P in the compartment p. Root R TRANSALDOL-RXN p, encoded by Root_GN7V-52131 or Root_GN7V-41794 or Root_GN7V-66137 or Root_GN7V-43275 or Root_GN7V-44281 or Root_GN7V-47685 or Root_GN7V-48576 or Root_GN7V-49673 or Root_GN7V-53793 or Root_GN7V-58562 or Root_GN7V-59280 or Root_GN7V-60743 or Root_GN7V-63550 or Root_GN7V-64056.
- Root_GLC-6-P ⇌ Root_FRUCTOSE-6P in the compartment p. Root R PGLUCISOM-RXN p, encoded by Root_GN7V-56508 or Root_GN7V-49500 or Root_GN7V-43227 or Root_GN7V-59974 or Root_GN7V-47550.
- Root_ATP + Root_SHIKIMATE → Root_ADP + Root_PROTON + Root_SHIKIMATE-5P in the compartment p. Root R SHIKIMATE-KINASE-RXN p, encoded by Root_GN7V-65606 or Root_GN7V-45203 or Root_GN7V-45384 or Root_GN7V-49437 or Root_GN7V-60907 or Root_GN7V-64216.
- Root_CHORISMATE + Root_GLN → Root_4-AMINO-4-DEOXYCHORISMATE + Root_GLT in the compartment p. Root R PABASYN-RXN p, encoded by Root_GN7V-48385 or Root_GN7V-50284.
- Root_4-AMINO-4-DEOXYCHORISMATE → Root_P-AMINO-BENZOATE + Root_PROTON + Root_PYRUVATE in the compartment p. Root R ADCLY-RXN p, encoded by Root_GN7V-50730 or Root_GN7V-51044 or Root_GN7V-53933 or Root_GN7V-61985 or Root_GN7V-62312.
- Root_R-3-hydroxystearoyl-ACPs → Root_Octadec-2-enoyl-ACPs + Root_WATER in the compartment p. Root R RXN-9634 p, no gene assigned.
- Root_CHORISMATE ⇌ Root_PREPHENATE in the compartment p. Root R CHORISMATEMUT-RXN p, encoded by Root_GN7V-45275 or Root_GN7V-45615 or Root_GN7V-46501 or Root_GN7V-48809 or Root_GN7V-52517 or Root_GN7V-54594 or Root_GN7V-55406 or Root_GN7V-58256 or Root_GN7V-63093 or Root_GN7V-64424.
- Root_R-3-hydroxyhexanoyl-ACPs → Root_Hex-2-enoyl-ACPs + Root_WATER in the compartment p. Root R RXN-9520 p, no gene assigned.
- Root_HYDROXYMETHYLBILANE → Root_UROPORPHYRINOGEN-III + Root_WATER in the compartment p. Root R UROGENIIISYN-RXN p, encoded by Root_GN7V-57424 or Root_GN7V-58710.
- Root_DELTA3-ISOPENTENYL-PP ⇌ Root_CPD-4211 in the compartment p. Root R IPPISOM-RXN p, encoded by Root_GN7V-65186 or Root_GN7V-40787 or Root_GN7V-52738.
- Root_ATP + Root_CMP → Root_ADP + Root_CDP in the compartment p. Root R CMPKI-RXN p, encoded by Root_GN7V-54701 or Root_GN7V-57850.
- Root_ATP + Root_L-ASPARTATE → Root_ADP + Root_L-BETA-ASPARTYL-P in the compartment p. Root R ASPARTATEKIN-RXN p, encoded by Root_GN7V-42560 or Root_GN7V-43545 or Root_GN7V-44712 or Root_GN7V-49052 or Root_GN7V-54425 or Root_GN7V-60591 or Root_GN7V-64126.
- Root_ATP + Root_GLYCERATE → Root_ADP + Root_G3P + Root_PROTON in the compartment p. Root R GLY3KIN-RXN p, encoded by Root_GN7V-41514 or Root_GN7V-45904.
- Root_D-ERYTHRO-IMIDAZOLE-GLYCEROL-P → Root_IMIDAZOLE-ACETOL-P + Root_WATER in the compartment p. Root R IMIDPHOSDEHYD-RXN p, encoded by Root_GN7V-43656 or Root_GN7V-46424 or Root_GN7V-59941.
- Root_UDP-GLUCOSE → Root_CELLULOSE + Root_PROTON + Root_UDP in the cytosol. Root R CELLULOSE-SYNTHASE-UDP-FORMING-RXN c, encoded by Root_GN7V-65475 or Root_GN7V-41012 or Root_GN7V-41082 or Root_GN7V-42567 or Root_GN7V-42790 or Root_GN7V-44026 or Root_GN7V-44174 or Root_GN7V-44503 or Root_GN7V-44858 or Root_GN7V-44897 or Root_GN7V-45176 or Root_GN7V-45179 or Root_GN7V-45264 or Root_GN7V-45639 or Root_GN7V-45903 or Root_GN7V-46533 or Root_GN7V-46755 or Root_GN7V-46950 or Root_GN7V-47758 or Root_GN7V-47877 or Root_GN7V-48070 or Root_GN7V-48115 or Root_GN7V-48358 or Root_GN7V-48919 or Root_GN7V-49792 or Root_GN7V-50888 or Root_GN7V-51037 or Root_GN7V-51192 or Root_GN7V-53794 or Root_GN7V-53955 or Root_GN7V-53987 or Root_GN7V-54811 or Root_GN7V-55070 or Root_GN7V-55747 or Root_GN7V-56222 or Root_GN7V-56713 or Root_GN7V-57147 or Root_GN7V-57756 or Root_GN7V-57979 or Root_GN7V-58575 or Root_GN7V-58597 or Root_GN7V-59794 or Root_GN7V-60258 or Root_GN7V-60543 or Root_GN7V-60598 or Root_GN7V-61318 or Root_GN7V-62414 or Root_GN7V-62938 or Root_GN7V-62964 or Root_GN7V-63045 or Root_GN7V-63252 or Root_GN7V-63476 or Root_GN7V-63528.
- Root_LL-DIAMINOPIMELATE ⇌ Root_MESO-DIAMINOPIMELATE in the compartment p. Root R DIAMINOPIMEPIM-RXN p, encoded by Root_GN7V-56552 or Root_GN7V-62720.
- Root_DELTA3-ISOPENTENYL-PP ⇌ Root_CPD-4211 in the cytosol. Root R IPPISOM-RXN c, encoded by Root_GN7V-65186 or Root_GN7V-40787 or Root_GN7V-52738.
- Root_PHE → Root_AMMONIUM + Root_CPD-674 in the cytosol. Root R PHENYLALANINE-AMMONIA-LYASE-RXN c, encoded by Root_GN7V-43974 or Root_GN7V-44073 or Root_GN7V-49999 or Root_GN7V-53008 or Root_GN7V-55390 or Root_GN7V-61343 or Root_GN7V-63379 or Root_GN7V-63870.
- Root_ATP + Root_CPD-499 → Root_ADP + Root_CPD-641 in the compartment x. Root R PHOSPHOMEVALONATE-KINASE-RXN x, encoded by Root_GN7V-52565 or Root_GN7V-63151.
- Root_ATP + Root_CPD-641 → Root_ADP + Root_CARBON-DIOXIDE + Root_DELTA3-ISOPENTENYL-PP + Root_Pi in the compartment x. Root R DIPHOSPHOMEVALONTE-DECARBOXYLASE-RXN x, encoded by Root_GN7V-40834 or Root_GN7V-63310.
- Root_DELTA3-ISOPENTENYL-PP ⇌ Root_CPD-4211 in the compartment x. Root R IPPISOM-RXN x, encoded by Root_GN7V-65186 or Root_GN7V-40787 or Root_GN7V-52738.
- Root_N-5-PHOSPHORIBOSYL-ANTHRANILATE ⇌ Root_CARBOXYPHENYLAMINO-DEOXYRIBULOSE-P in the compartment p. Root R PRAISOM-RXN p, encoded by Root_GN7V-46890 or Root_GN7V-47929.
- Root_CIT → Root_THREO-DS-ISO-CITRATE in the cytosol. Root R RXN-14047 c, encoded by Root_GN7V-65505 or Root_GN7V-65581 or Root_GN7V-66543 or Root_GN7V-66916 or Root_GN7V-60027 or Root_GN7V-52038 or Root_GN7V-56776 or Root_GN7V-58050 or Root_GN7V-55513 or Root_GN7V-42623 or Root_GN7V-46281 or Root_GN7V-54208 or Root_GN7V-56050 or Root_GN7V-58920.
- Root_MET → Root_CPD-15056 + Root_CPD-7671 + Root_PROTON in the cytosol. Root R RXN-14301 c, encoded by Root_GN7V-46373 or Root_GN7V-57871 or Root_GN7V-42135 or Root_GN7V-64903 or Root_GN7V-66305.
- Root_CPD-15056 → Root_CPD-16013 in the cytosol. Root R RXN-15121 c, no gene assigned.
- Root_DI-H-OROTATE + Root_Ubiquinones → Root_OROTATE + Root_Ubiquinols in the cytosol. Root R RXN0-6491 c, encoded by Root_GN7V-51930 or Root_GN7V-62675.
- Root_L-GAMMA-GLUTAMYLCYSTEINE → Root_5-OXOPROLINE + Root_CYS in the cytosol. Root R RXNQT-4305 c, no gene assigned.
- Root_DUMP + Root_METHYLENE-THF → Root_DIHYDROFOLATE + Root_TMP in the mitochondrion. Root R THYMIDYLATESYN-RXN m, encoded by Root_GN7V-54769 or Root_GN7V-59039 or Root_GN7V-62268 or Root_GN7V-62526 or Root_G-7081.
- Root_DIHYDROFOLATE + Root_NADPH + Root_PROTON → Root_NADP + Root_THF in the mitochondrion. Root R DIHYDROFOLATEREDUCT-RXN m, encoded by Root_G-7081 or Root_GN7V-65138 or Root_GN7V-66144 or Root_GN7V-67142 or Root_GN7V-62526 or Root_GN7V-59039 or Root_GN7V-54769 or Root_GN7V-62268 or Root_G-7081.
- Root_NADP + Root_THREO-DS-ISO-CITRATE ⇌ Root_2-KETOGLUTARATE + Root_CARBON-DIOXIDE + Root_NADPH in the mitochondrion. Root R ISOCITDEH-RXN m, encoded by Root_GN7V-41191 or Root_GN7V-41964 or Root_GN7V-49349 or Root_GN7V-50896 or Root_GN7V-54368 or Root_GN7V-59138.
- Root_2-KETOGLUTARATE + Root_CO-A + Root_NAD → Root_CARBON-DIOXIDE + Root_NADH + Root_SUC-COA in the mitochondrion. Root R 2OXOGLUTARATEDEH-RXN m, no gene assigned.
- Root_HCO3 + Root_PROTON ⇌ Root_CARBON-DIOXIDE + Root_WATER in the mitochondrion. Root R RXN0-5224 m, no gene assigned.
- Root_CIT ⇌ Root_CIS-ACONITATE + Root_WATER in the mitochondrion. Root R ACONITATEDEHYDR-RXN m, encoded by Root_GN7V-65505 or Root_GN7V-65581 or Root_GN7V-66543 or Root_GN7V-66916 or Root_GN7V-42623 or Root_GN7V-46281 or Root_GN7V-52038 or Root_GN7V-54208 or Root_GN7V-55513 or Root_GN7V-56050 or Root_GN7V-56776 or Root_GN7V-58050 or Root_GN7V-58920 or Root_GN7V-60027.
- Root_CIS-ACONITATE + Root_WATER → Root_THREO-DS-ISO-CITRATE in the mitochondrion. Root R ACONITATEHYDR-RXN m, encoded by Root_GN7V-52038 or Root_GN7V-58050 or Root_GN7V-56776 or Root_GN7V-60027 or Root_GN7V-42623 or Root_GN7V-55513 or Root_GN7V-65505 or Root_GN7V-65581 or Root_GN7V-66543 or Root_GN7V-66916 or Root_GN7V-46281 or Root_GN7V-54208 or Root_GN7V-56050 or Root_GN7V-58920.
- Root_NAD + Root_THREO-DS-ISO-CITRATE → Root_2-KETOGLUTARATE + Root_CARBON-DIOXIDE + Root_NADH in the mitochondrion. Root R ISOCITRATE-DEHYDROGENASE-NAD+-RXN m, encoded by Root_GN7V-46777 or Root_GN7V-50461 or Root_GN7V-50577 or Root_GN7V-53572 or Root_GN7V-59720 or Root_GN7V-63534.
- Root_2-KETOGLUTARATE + Root_L-ASPARTATE ⇌ Root_GLT + Root_OXALACETIC_ACID in the mitochondrion. Root R ASPAMINOTRANS-RXN m, encoded by Root_GN7V-55492 or Root_GN7V-63780 or Root_GN7V-48344 or Root_GN7V-50509 or Root_GN7V-62172 or Root_GN7V-48800 or Root_GN7V-43846 or Root_GN7V-49869 or Root_GN7V-49377 or Root_GN7V-47897 or Root_GN7V-47759 or Root_GN7V-47635 or Root_GN7V-61625 or Root_GN7V-50050 or Root_GN7V-42854 or Root_GN7V-64674.
- Root_2-KETOGLUTARATE + Root_LEU ⇌ Root_2K-4CH3-PENTANOATE + Root_GLT in the mitochondrion. Root R BRANCHED-CHAINAMINOTRANSFERLEU-RXN m, encoded by Root_GN7V-58225 or Root_GN7V-60402 or Root_GN7V-44799 or Root_GN7V-49177 or Root_GN7V-55037 or Root_GN7V-52377 or Root_GN7V-50553 or Root_GN7V-55183 or Root_GN7V-60034 or Root_GN7V-64082 or Root_GN7V-42853 or Root_GN7V-66781 or Root_GN7V-55135 or Root_GN7V-61045.
- Root_2K-4CH3-PENTANOATE + Root_CO-A + Root_NAD → Root_CARBON-DIOXIDE + Root_ISOVALERYL-COA + Root_NADH in the mitochondrion. Root R 2KETO-4METHYL-PENTANOATE-DEHYDROG-RXN m, encoded by Root_GN7V-45148 or Root_GN7V-60634 or Root_GN7V-54381 or Root_GN7V-47835 or Root_GN7V-59495 or Root_GN7V-53108.
- Root_ETF-Oxidized + Root_ISOVALERYL-COA + Root_PROTON → Root_3-METHYL-CROTONYL-COA + Root_ETF-Reduced in the mitochondrion. Root R RXN0-2301 m, encoded by Root_GN7V-51206 or Root_GN7V-41755.
- Root_3-METHYL-CROTONYL-COA + Root_ATP + Root_HCO3 → Root_ADP + Root_PROTON + Root_Pi + Root_TRANS-3-METHYL-GLUTACONYL-COA in the mitochondrion. Root R METHYLCROTONYL-COA-CARBOXYLASE-RXN m, encoded by Root_GN7V-56179 or Root_GN7V-56544 or Root_GN7V-58981 or Root_GN7V-60185.
- 3 Root_ADP + 3 Root_Pi + 10 Root_Pumped-PROTON → 3 Root_ATP + 7 Root_PROTON + 3 Root_WATER in the mitochondrion. Root R Mitochondrial ATP Synthase m, no gene assigned.
- Root_AMP + Root_ATP → 2 Root_ADP in the mitochondrion. Root R ADENYL-KIN-RXN m, encoded by Root_GN7V-66511 or Root_GN7V-42186 or Root_GN7V-42576 or Root_GN7V-43034 or Root_GN7V-43101 or Root_GN7V-43222 or Root_GN7V-45076 or Root_GN7V-46322 or Root_GN7V-46627 or Root_GN7V-47378 or Root_GN7V-47649 or Root_GN7V-47889 or Root_GN7V-56104 or Root_GN7V-58443 or Root_GN7V-58456 or Root_GN7V-60018 or Root_GN7V-62314 or Root_GN7V-63430 or Root_GN7V-63706 or Root_GN7V-64152.
- Root_ATP + Root_CO-A + Root_SUC ⇌ Root_ADP + Root_Pi + Root_SUC-COA in the mitochondrion. Root R SUCCCOASYN-RXN m, encoded by Root_GN7V-46446 or Root_GN7V-46353 or Root_GN7V-63451 or Root_GN7V-42688 or Root_GN7V-64990 or Root_GN7V-66676.
- Root_PPI + Root_PROTON + Root_WATER ⇌ 2 Root_Pi + 2 Root_Pumped-PROTON in the mitochondrion. Root R H+ PPiase m, no gene assigned.
- Root_7-8-DIHYDROPTEROATE + Root_ATP + Root_GLT → Root_ADP + Root_DIHYDROFOLATE + Root_PROTON + Root_Pi in the mitochondrion. Root R DIHYDROFOLATESYNTH-RXN m, encoded by Root_GN7V-48616 or Root_GN7V-53851.
- 2 Root_Cytochromes-C-Oxidized + 2 Root_PROTON + Root_Ubiquinols → 2 Root_Cytochromes-C-Reduced + 4 Root_Pumped-PROTON + Root_Ubiquinones in the mitochondrion. Root R 1.10.2.2-RXN m, encoded by Root_GN7V-62533 or Root_GN7V-58054 or Root_GN7V-56641 or Root_GN7V-50242 or Root_GN7V-58854 or Root_GN7V-58656 or Root_GN7V-65609.
- 4 Root_Cytochromes-C-Reduced + Root_OXYGEN-MOLECULE + 8 Root_PROTON → 4 Root_Cytochromes-C-Oxidized + 4 Root_Pumped-PROTON + 2 Root_WATER in the mitochondrion. Root R CYTOCHROME-C-OXIDASE-RXN m, encoded by Root_GN7V-64745 or Root_GN7V-64942 or Root_GN7V-65492 or Root_GN7V-66112 or Root_GN7V-66335 or Root_GN7V-66408 or Root_GN7V-67132 or Root_GN7V-40494 or Root_GN7V-43583 or Root_GN7V-44134 or Root_GN7V-48949 or Root_GN7V-52361 or Root_GN7V-55853 or Root_GN7V-57584 or Root_GN7V-58965 or Root_GN7V-61741.
- Root_CPD-330 + 2 Root_Cytochromes-C-Oxidized → Root_ASCORBATE + 2 Root_Cytochromes-C-Reduced + 3 Root_PROTON in the mitochondrion. Root R GALACTONOLACTONE-DEHYDROGENASE-RXN m, encoded by Root_GN7V-51519 or Root_GN7V-60364.
- Root_FAD + Root_GLUTARYL-COA + Root_PROTON → Root_FADH2 + Root_GLUTACONYL-COA in the mitochondrion. Root R GLUTARYL-COA-DEHYDROG-RXN m, no gene assigned.
- Root_FADH2 + Root_Ubiquinones → Root_FAD + Root_PROTON + Root_Ubiquinols in the mitochondrion. Root R FAD reg m, no gene assigned.
- Root_MAL + Root_NAD ⇌ Root_NADH + Root_OXALACETIC_ACID + Root_PROTON in the mitochondrion. Root R MALATE-DEH-RXN m, encoded by Root_GN7V-64411 or Root_GN7V-63744 or Root_GN7V-62670 or Root_GN7V-61234 or Root_GN7V-60222 or Root_GN7V-58493 or Root_GN7V-55246 or Root_GN7V-52413 or Root_GN7V-51674 or Root_GN7V-43584 or Root_GN7V-43515 or Root_GN7V-41749 or Root_GN7V-41749 or Root_GN7V-43515 or Root_GN7V-43584 or Root_GN7V-51674 or Root_GN7V-52413 or Root_GN7V-55246 or Root_GN7V-58493 or Root_GN7V-60222 or Root_GN7V-61234 or Root_GN7V-62670 or Root_GN7V-63744 or Root_GN7V-64411.
- Root_NADH + 5 Root_PROTON + Root_Ubiquinones → Root_NAD + 4 Root_Pumped-PROTON + Root_Ubiquinols in the mitochondrion. Root R NADH-DEHYDROG-A-RXN m, encoded by Root_GN7V-61469 or Root_GN7V-43324 or Root_GN7V-51945 or Root_GN7V-53195 or Root_GN7V-51519 or Root_GN7V-60364 or Root_GN7V-64605 or Root_GN7V-64651 or Root_GN7V-64700 or Root_GN7V-64736 or Root_GN7V-64766 or Root_GN7V-64956 or Root_GN7V-65924 or Root_GN7V-66134 or Root_GN7V-66148 or Root_GN7V-66244 or Root_GN7V-66433 or Root_GN7V-66604 or Root_GN7V-66760 or Root_GN7V-66990 or Root_GN7V-67019 or Root_GN7V-67251 or Root_GN7V-41811 or Root_GN7V-41976 or Root_GN7V-42149 or Root_GN7V-42166 or Root_GN7V-42450 or Root_GN7V-42641 or Root_GN7V-42824 or Root_GN7V-42862 or Root_GN7V-43091 or Root_GN7V-43140 or Root_GN7V-44101 or Root_GN7V-44337 or Root_GN7V-44580 or Root_GN7V-44741 or Root_GN7V-44991 or Root_GN7V-45258 or Root_GN7V-45525 or Root_GN7V-45899 or Root_GN7V-46053 or Root_GN7V-46084 or Root_GN7V-46600 or Root_GN7V-47457 or Root_GN7V-47583 or Root_GN7V-48293 or Root_GN7V-48671 or Root_GN7V-50341 or Root_GN7V-51214 or Root_GN7V-51373 or Root_GN7V-52547 or Root_GN7V-52715 or Root_GN7V-52918 or Root_GN7V-53909 or Root_GN7V-53974 or Root_GN7V-54144 or Root_GN7V-55921 or Root_GN7V-56269 or Root_GN7V-56512 or Root_GN7V-56885 or Root_GN7V-57916 or Root_GN7V-57946 or Root_GN7V-58072 or Root_GN7V-58407 or Root_GN7V-58677 or Root_GN7V-59238 or Root_GN7V-59241 or Root_GN7V-60934 or Root_GN7V-60939 or Root_GN7V-60949 or Root_GN7V-61421 or Root_GN7V-62106 or Root_GN7V-62157 or Root_GN7V-62370 or Root_GN7V-62485 or Root_GN7V-62486 or Root_GN7V-62658 or Root_GN7V-62792 or Root_GN7V-63210 or Root_GN7V-63566 or Root_GN7V-63732 or Root_GN7V-63803 or Root_GN7V-64124 or Root_GN7V-64210.
- Root_2K-ADIPATE + Root_CO-A + Root_NAD → Root_CARBON-DIOXIDE + Root_GLUTARYL-COA + Root_NADH in the mitochondrion. Root R 2-KETO-ADIPATE-DEHYDROG-RXN m, no gene assigned.
- Root_NADH + Root_PROTON + Root_Ubiquinones → Root_NAD + Root_Ubiquinols in the mitochondrion. Root R RXN0-5330-(NAD) m, encoded by Root_GN7V-58428 or Root_GN7V-45650 or Root_GN7V-63423 or Root_GN7V-44520 or Root_GN7V-62194 or Root_GN7V-62049 or Root_GN7V-43963 or Root_GN7V-43845 or Root_GN7V-55833 or Root_GN7V-61933 or Root_GN7V-42805 or Root_GN7V-41653 or Root_GN7V-47605 or Root_GN7V-53288 or Root_GN7V-64914 or Root_GN7V-64985 or Root_GN7V-65231 or Root_GN7V-65255 or Root_GN7V-65277 or Root_GN7V-65322 or Root_GN7V-65435 or Root_GN7V-65471 or Root_GN7V-66053 or Root_GN7V-66880.
- Root_GLT + Root_NAD + Root_WATER → Root_2-KETOGLUTARATE + Root_AMMONIUM + Root_NADH + Root_PROTON in the mitochondrion. Root R GLUTAMATE-DEHYDROGENASE-RXN m, encoded by Root_GN7V-53809 or Root_GN7V-45912 or Root_GN7V-63547 or Root_GN7V-50276 or Root_GN7V-42302 or Root_GN7V-61333 or Root_GN7V-43745 or Root_GN7V-63988.
- Root_2-KETOGLUTARATE + Root_4-AMINO-BUTYRATE → Root_GLT + Root_SUCC-S-ALD in the mitochondrion. Root R GABATRANSAM-RXN m, encoded by Root_GN7V-44898 or Root_GN7V-43999 or Root_GN7V-42516.
- Root_AMMONIUM + Root_ATP + Root_GLT → Root_ADP + Root_GLN + Root_PROTON + Root_Pi in the mitochondrion. Root R GLUTAMINESYN-RXN m, encoded by Root_GN7V-47920 or Root_GN7V-50185 or Root_GN7V-50283 or Root_GN7V-53236 or Root_GN7V-55666 or Root_GN7V-56667 or Root_GN7V-56833 or Root_GN7V-56947 or Root_GN7V-57534 or Root_GN7V-60144 or Root_GN7V-61211 or Root_GN7V-61885 or Root_GN7V-63540 or Root_GN7V-63589.
- Root_Enzyme-N6-lipoyl-L-lysine + Root_PROTON + Root_PYRUVATE → Root_CARBON-DIOXIDE + Root_Enzyme-N6-S-acetyldihydrolipoyl-L-lysine in the mitochondrion. Root R RXN0-1134 m, encoded by Root_GN7V-66878 or Root_GN7V-40604 or Root_GN7V-41167 or Root_GN7V-42546 or Root_GN7V-42893 or Root_GN7V-43790 or Root_GN7V-47748 or Root_GN7V-53347 or Root_GN7V-55230 or Root_GN7V-58083 or Root_GN7V-60183 or Root_GN7V-60989 or Root_GN7V-61290 or Root_GN7V-61487 or Root_GN7V-62290 or Root_GN7V-63345 or Root_GN7V-63509.
- Root_CO-A + Root_Enzyme-N6-S-acetyldihydrolipoyl-L-lysine → Root_ACETYL-COA + Root_Enzyme-N6-dihydrolipoyl-L-lysine in the mitochondrion. Root R RXN0-1133 m, encoded by Root_GN7V-60478 or Root_GN7V-57659 or Root_GN7V-63380 or Root_GN7V-62858 or Root_GN7V-56825 or Root_GN7V-54436 or Root_GN7V-41574 or Root_GN7V-47075.
- 2 Root_ACETYL-COA ⇌ Root_ACETOACETYL-COA + Root_CO-A in the mitochondrion. Root R ACETYL-COA-ACETYLTRANSFER-RXN m, encoded by Root_GN7V-51440 or Root_GN7V-48250 or Root_GN7V-47291 or Root_GN7V-40728.
- Root_3-KETOBUTYRATE + Root_ACETYL-COA ⇌ Root_ACETOACETYL-COA + Root_ACET in the mitochondrion. Root R ACTCOA m, no gene assigned.
- Root_ACETYL-COA + Root_OXALACETIC_ACID + Root_WATER → Root_CIT + Root_CO-A + Root_PROTON in the mitochondrion. Root R CITSYN-RXN m, encoded by Root_GN7V-42225 or Root_GN7V-43588 or Root_GN7V-44230 or Root_GN7V-52388 or Root_GN7V-58812 or Root_GN7V-61844.
- Root_NADPH + Root_PROTON + Root_Ubiquinones → Root_NADP + Root_Ubiquinols in the mitochondrion. Root R RXN0-5330-(NADP) m, encoded by Root_GN7V-58428 or Root_GN7V-45650 or Root_GN7V-63423 or Root_GN7V-44520 or Root_GN7V-62194 or Root_GN7V-62049 or Root_GN7V-43963 or Root_GN7V-43845 or Root_GN7V-55833 or Root_GN7V-61933 or Root_GN7V-42805 or Root_GN7V-41653 or Root_GN7V-47605 or Root_GN7V-53288 or Root_GN7V-64914 or Root_GN7V-64985 or Root_GN7V-65231 or Root_GN7V-65255 or Root_GN7V-65277 or Root_GN7V-65322 or Root_GN7V-65435 or Root_GN7V-65471 or Root_GN7V-66053 or Root_GN7V-66880.
- Root_L-DELTA1-PYRROLINE_5-CARBOXYLATE + Root_PROTON + Root_WATER ⇌ Root_L-GLUTAMATE_GAMMA-SEMIALDEHYDE in the mitochondrion. Root R SPONTPRO-RXN m, no gene assigned.
- Root_2-KETOGLUTARATE + Root_L-ORNITHINE ⇌ Root_GLT + Root_L-GLUTAMATE_GAMMA-SEMIALDEHYDE in the mitochondrion. Root R ORNITHINE-GLU-AMINOTRANSFORASE-RXN m, no gene assigned.
- Root_ACETYL-COA + Root_SER → Root_ACETYLSERINE + Root_CO-A in the mitochondrion. Root R SERINE-O-ACETTRAN-RXN m, encoded by Root_GN7V-44308 or Root_GN7V-44907 or Root_GN7V-51161 or Root_GN7V-52357 or Root_GN7V-53129 or Root_GN7V-54891 or Root_GN7V-55149 or Root_GN7V-57443 or Root_GN7V-62125 or Root_GN7V-63283 or Root_GN7V-63617 or Root_GN7V-63880.
- Root_ACETYLSERINE + Root_HS → Root_ACET + Root_CYS + Root_PROTON in the mitochondrion. Root R ACSERLY-RXN m, encoded by Root_GN7V-50667 or Root_GN7V-42479 or Root_GN7V-51730 or Root_GN7V-63511 or Root_GN7V-57535 or Root_GN7V-44668 or Root_GN7V-56155 or Root_GN7V-49692 or Root_GN7V-42488 or Root_GN7V-63010 or Root_GN7V-52588 or Root_GN7V-63498 or Root_GN7V-47216 or Root_GN7V-42587 or Root_GN7V-47574 or Root_GN7V-54571 or Root_GN7V-56201 or Root_GN7V-48837 or Root_GN7V-58988.
- Root_Enzyme-N6-dihydrolipoyl-L-lysine + Root_NAD → Root_Enzyme-N6-lipoyl-L-lysine + Root_NADH + Root_PROTON in the mitochondrion. Root R RXN0-1132 m, encoded by Root_GN7V-66877.
- Root_NAD + Root_SUCC-S-ALD + Root_WATER → Root_NADH + 2 Root_PROTON + Root_SUC in the mitochondrion. Root R SUCCINATE-SEMIALDEHYDE-DEHYDROGENASE-RXN m, encoded by Root_GN7V-65511 or Root_GN7V-41607 or Root_GN7V-44690 or Root_GN7V-45074 or Root_GN7V-49336 or Root_GN7V-61017.
- Root_SUC + Root_Ubiquinones → Root_FUM + Root_Ubiquinols in the mitochondrion. Root R SUCCINATE-DEHYDROGENASE-UBIQUINONE-RXN m, encoded by Root_GN7V-65585 or Root_GN7V-66774 or Root_GN7V-66813 or Root_GN7V-66886 or Root_GN7V-40883 or Root_GN7V-41030 or Root_GN7V-41904 or Root_GN7V-43189 or Root_GN7V-43280 or Root_GN7V-44584 or Root_GN7V-49820 or Root_GN7V-51034 or Root_GN7V-54196 or Root_GN7V-59074 or Root_GN7V-63624.